698955.3 (emmamglass/bacterialvaginosis_interactions): Phenylalanine metabolism
Organism: Gardnerella vaginalis 55152
6 reactions and 10 genes.
The model file names no subsystems; reactions are grouped by the subsystem or pathway that their identifiers have in BiGG, VMH, KEGG or MetaCyc, so a group may be only a fragment of its pathway.
Gene identifiers with a prefix, such as spe:Spro_3206, appear to be sequence matches in KEGG and can belong to other species.

1. N-Benzoylglycine amidohydrolase, EC 3.5.1.32
   Hippurate + H2O ⇌ Benzoate + Glycine  (cytosol)
   Genes: spe:Spro_3206

2. 2-phenylacetamide amidohydrolase, EC 3.5.1.4
   2-Phenylacetamide + H2O + H+ ⇌ PACT + NH3  (cytosol)
   Genes: vei:Veis_0353 or lagg:B0E33_10030

3. Phenylacetate-Coa Ligase, EC 6.2.1.30
   ATP + CoA + PACT → Phenylacetyl-CoA + PPi + AMP + 2 H+  (cytosol)
   Genes: dwd:DSCW_47150 or dba:Dbac_1405 or dov:DSCO28_35770

4. Phenylalanine Transaminase, EC 2.6.1.1, 2.6.1.5, 2.6.1.57
   L-Glutamate + Phenylpyruvate ⇌ 2-Oxoglutarate + L-Phenylalanine  (cytosol)
   Genes: gvg:HMPREF0421_20325 or gvh:HMPREF9231_0222

5. Phenylpyruvate keto-enol-isomerase, EC 5.3.2.1
   Phenylpyruvate ⇌ enol-Phenylpyruvate  (cytosol)
   Genes: nop:Nos7524_1812

6. Acetaldehyde Dehydrogenase (Acetylating), EC 1.2.1.10
   NAD + CoA + Acetaldehyde ⇌ NADH + Acetyl-CoA + H+  (cytosol)
   Genes: gvh:HMPREF9231_0240

Genes: spe:Spro_3206, vei:Veis_0353, lagg:B0E33_10030, dwd:DSCW_47150, dba:Dbac_1405, dov:DSCO28_35770, gvg:HMPREF0421_20325, gvh:HMPREF9231_0222, nop:Nos7524_1812, gvh:HMPREF9231_0240